Organism: Mus musculus
Category: Metabolic
Propagated by homology from PW023050

## Reactions among these elements
1. PA(18:1(9Z)/16:0) + Water => DG(18:1(9Z)/16:0/0:0) + Phosphate; catalyst: Phosphatidate phosphatase
2. DG(18:1(9Z)/16:0/0:0) + Arachidonyl-CoA => TG(18:1(9Z)/16:0/20:4(5Z,8Z,11Z,14Z)) + Coenzyme A; catalyst: Diacylglycerol O-acyltransferase
3. Dihydroxyacetone phosphate + NADH => Glycerol 3-phosphate + NAD; catalyst: Glycerol-3-phosphate dehydrogenase [NAD(+)], cytoplasmic (Gpd1)
4. Oleoyl-CoA + Glycerol 3-phosphate => Coenzyme A + LysoPA(18:1(9Z)/0:0); catalyst: Glycerol-3-phosphate acyltransferase (Gpam), glycerol-3-phosphate acyltransferase

## Proteins
Glycerol-3-phosphate dehydrogenase [NAD(+)], cytoplasmic (Gpd1, P13707); Glycerol-3-phosphate dehydrogenase [NAD(+)], cytoplasmic (Gpd1, Q5DTS5); Glycerol-3-phosphate acyltransferase; 1-acyl-sn-glycerol-3-phosphate acyltransferase

## Genes in the diagram
Gpam, Agpat1, Lpin1, Dgat1

## Metabolites
Arachidonyl-CoA; Coenzyme A; DG(18:1(9Z)/16:0/0:0); Dihydroxyacetone phosphate; Glycerol 3-phosphate; Hydrogen Ion; LysoPA(18:1(9Z)/0:0); NAD; NADH; Oleoyl-CoA; PA(18:1(9Z)/16:0); Phosphate; TG(18:1(9Z)/16:0/20:4(5Z,8Z,11Z,14Z)); Water

## Description
A triglyceride (TG, triacylglycerol, TAG, or triacylglyceride) is an ester derived from glycerol and three fatty acids. Triglycerides are the main constituents of body fat in humans and other animals, as well as vegetable fat. They are also present in the blood to enable the bidirectional transference of adipose fat and blood glucose from the liver, and are a major component of human skin oils. (Wikipedia) De novo biosynthesis of triglycerides is also known as the phosphatidic acid pathway, and it is mainly associated with the liver and adipose tissue. All membrane-localized enzymes are coloured dark green in the image. First, dihydroxyacetone phosphate (or glycerone phosphate) from glycolysis is used by the cytosolic enzyme glycerol-3-phosphate dehydrogenase [NAD(+)] to synthesize sn-glycerol 3-phosphate. Second, the mitochondrial outer membrane enzyme glycerol-3-phosphate acyltransferase esterifies an acyl-group to the sn-1 position of sn-glycerol 3-phosphate to form 1-acyl-sn-glycerol 3-phosphate (lysophosphatidic acid or LPA). The next three steps are localized to the endoplasmic reticulum membrane. The enzyme 1-acyl-sn-glycerol-3-phosphate acyltransferase converts LPA into phosphatidic acid (1,2-diacyl-sn-glycerol 3-phosphate) by esterifying an acyl-group to the sn-2 position of the glycerol backbone. Next, magnesium-dependent phosphatidate phosphatase catalyzes the conversion of phosphatidic acid into diacylglycerol. Last, the enzyme diacylglycerol O-acyltransferase synthesizes triacylglycerol from diacylglycerol and a fatty acyl-CoA.

Pathway: De Novo Triacylglycerol Biosynthesis TG(18:1(9Z)/16:0/20:4(5Z,8Z,11Z,14Z)) (PW137515)